Glycerophospholipid metabolism in Ruminococcus sp. UBA6407
Subsystem of 1947433.0 (lanl/friendlyNets), a genome-scale metabolic model of Ruminococcus sp. UBA6407. It holds 5 reactions and 2 genes.
The model file names no subsystems; reactions are grouped by the subsystem or pathway that their identifiers have in BiGG, VMH, KEGG or MetaCyc, so a group may be only a fragment of its pathway.

1. sn-Glycero-3-phosphocholine glycerophosphohydrolase, EC 3.1.4.2, 3.1.4.46
   Glycerophosphocholine + H2O => Choline + H+ + Glycerol-3-phosphate  (cytosol)
   Genes: MCR5730225.1

2. sn-Glycerol-3-phosphate:NADP+ 2-oxidoreductase, EC 1.1.1.94
   NADP + Glycerol-3-phosphate <=> NADPH + H+ + Glycerone-phosphate  (cytosol)
   Genes: MCR5731084.1

3. sn-Glycerol-3-phosphate:NAD+ 2-oxidoreductase, EC 1.1.1.8, 1.1.1.94
   NAD + Glycerol-3-phosphate <=> NADH + H+ + Glycerone-phosphate  (cytosol)
   Genes: MCR5731084.1

4. CTP:sn-glycerol-3-phosphate cytidylyltransferase, EC 2.7.7.39
   CTP + Glycerol-3-phosphate => PPi + CDPglycerol  (cytosol)

5. sn-Glycero-3-phosphoethanolamine glycerophosphohydrolase, EC 3.1.4.2, 3.1.4.46
   Glycerophosphoethanolamine + H2O => Aminoethanol + H+ + Glycerol-3-phosphate  (cytosol)
   Genes: MCR5730225.1

Genes: MCR5731084.1, MCR5730225.1